Path2Models BMID000000142759: Benzoate degradation
Organism: Sarcophilus harrisii
3 reactions and 6 genes.
The model assigns no subsystems; reactions are grouped by the KEGG pathway of their KEGG reaction, so a group may be only a fragment of its pathway. Arrows are two-way because the pipeline did not curate directions.

reaction | equation | compartment | EC | gene rule | PMID
(S)-3-Hydroxybutanoyl-CoA hydro-lyase | H2O + crotonoyl-CoA(4-) <-> (S)-3-hydroxybutanoyl-CoA(4-) | intracellular | 4.2.1.-, 4.2.1.116, 4.2.1.17, 4.2.1.55 | EHHADH or HADHA or ECHS1 | -
(S)-3-Hydroxybutanoyl-CoA:NADP+ oxidoreductase | H(+) + acetoacetyl-CoA(4-) + NADPH <-> (S)-3-hydroxybutanoyl-CoA(4-) + NADP(+) | intracellular | 1.1.1.157, 1.1.1.35 | EHHADH or HADH | -
Acetyl-CoA:acetyl-CoA C-acetyltransferase | CoA + acetoacetyl-CoA(4-) <-> 2 acetyl-CoA(4-) | intracellular | 2.3.1.16, 2.3.1.9 | ACAT2 or ACAT1 | -

Genes: EHHADH, HADHA, ECHS1, ACAT2, ACAT1, HADH